Cardiolipin Biosynthesis CL(i-13:0/18:2(9Z,11Z)/i-22:0/i-22:0) (SMP0055242, PW056150)

Organism: Homo sapiens
Category: Disease

Description:
Cardiolipin (CL) is an important component of the inner mitochondrial membrane where it constitutes about 20% of the total lipid composition. It is essential for the optimal function of numerous enzymes that are involved in mitochondrial energy metabolism. (Wikipedia) Cardiolipin biosynthesis occurs mainly in the mitochondria, but there also exists an alternative synthesis route for CDP-diacylglycerol that takes place in the endoplasmic reticulum. This second route may supplement this pathway. All membrane-localized enzymes are coloured dark green in the image. First, dihydroxyacetone phosphate (or glycerone phosphate) from glycolysis is used by the cytosolic enzyme glycerol-3-phosphate dehydrogenase [NAD(+)] to synthesize sn-glycerol 3-phosphate. Second, the mitochondrial outer membrane enzyme glycerol-3-phosphate acyltransferase esterifies an acyl-group to the sn-1 position of sn-glycerol 3-phosphate to form 1-acyl-sn-glycerol 3-phosphate (lysophosphatidic acid or LPA). Third, the enzyme 1-acyl-sn-glycerol-3-phosphate acyltransferase converts LPA into phosphatidic acid (PA or 1,2-diacyl-sn-glycerol 3-phosphate) by esterifying an acyl-group to the sn-2 position of the glycerol backbone. PA is then transferred to the inner mitochondrial membrane to continue cardiolipin synthesis. Fourth, magnesium-dependent phosphatidate cytidylyltransferase catalyzes the conversion of PA into CDP-diacylglycerol. Fifth, CDP-diacylglycerol--glycerol-3-phosphate 3-phosphatidyltransferase synthesizes phosphatidylglycerophosphate (PGP). Sixth, phosphatidylglycerophosphatase and protein-tyrosine phosphatase dephosphorylates PGP to form phosphatidylglycerol (PG). Last, cardiolipin synthase catalyzes the synthesis of cardiolipin by transferring a phosphatidyl group from a second CDP-diacylglycerol to PG. It requires a divalent metal cation cofactor. Newly synthesized cardiolipins undergo remodeling, a process carried out by the enzyme tafazzin. A mutated tafazzin gene disrupts this post-synthetic remodeling and causes Barth syndrome (BTHS), an X-linked human disease (PMID: 16973164). BTHS patients seem to lack acyl specificity and consequently, many potential cardiolipin species can exist (PMID: 16226238).

Reactions:
1. NADH + Dihydroxyacetone phosphate + Hydrogen Ion => NAD + Glycerol 3-phosphate; catalysed by Glycerol-3-phosphate dehydrogenase [NAD(+)], cytoplasmic (GPD1)
2. Isotridecanoyl-CoA + Glycerol 3-phosphate => Coenzyme A + LPA(i-13:0/0:0); catalysed by Glycerol-3-phosphate acyltransferase 1, mitochondrial (GPAM)
3. LPA(i-13:0/0:0) + (9Z,11Z)-Octadecadienoyl-CoA => PA(i-13:0/18:2(9Z,11Z)) + Coenzyme A; catalysed by 1-acyl-sn-glycerol-3-phosphate acyltransferase epsilon (AGPAT5)
4. PA(i-13:0/18:2(9Z,11Z)) + Cytidine triphosphate => CDP-DG(i-13:0/18:2(9Z,11Z)) + Pyrophosphate; catalysed by Phosphatidate cytidylyltransferase 2 (CDS2); EC 2.7.7.41
5. CDP-DG(i-13:0/18:2(9Z,11Z)) + Glycerol 3-phosphate => Cytidine monophosphate + PGP(i-13:0/18:2(9Z,11Z)); catalysed by CDP-diacylglycerol--glycerol-3-phosphate 3-phosphatidyltransferase, mitochondrial (PGS1); EC 2.7.8.5
6. Water + PGP(i-13:0/18:2(9Z,11Z)) => PG(i-13:0/18:2(9Z,11Z)) + Phosphate; catalysed by Phosphatidylglycerophosphatase and protein-tyrosine phosphatase 1 (PTPMT1)
7. PG(i-13:0/18:2(9Z,11Z)) + CDP-DG(i-22:0/i-22:0) => Cytidine monophosphate + CL(i-13:0/18:2(9Z,11Z)/i-22:0/i-22:0); catalysed by Cardiolipin synthase (CRLS1)

Linked pathways:
Glycolysis via Dihydroxyacetone phosphate

Proteins:
Phosphatidate cytidylyltransferase 2 (CDS2, O95674); Cardiolipin synthase (CRLS1, Q9UJA2); CDP-diacylglycerol--glycerol-3-phosphate 3-phosphatidyltransferase, mitochondrial (PGS1, Q32NB8); Glycerol-3-phosphate acyltransferase 1, mitochondrial (GPAM, Q9HCL2); Glycerol-3-phosphate dehydrogenase [NAD(+)], cytoplasmic (GPD1, P21695); Phosphatidylglycerophosphatase and protein-tyrosine phosphatase 1 (PTPMT1, Q8WUK0); 1-acyl-sn-glycerol-3-phosphate acyltransferase epsilon (AGPAT5, Q9NUQ2)

Metabolites:
(9Z,11Z)-Octadecadienoyl-CoA; CDP-DG(i-13:0/18:2(9Z,11Z)); CDP-DG(i-22:0/i-22:0); CL(i-13:0/18:2(9Z,11Z)/i-22:0/i-22:0); Coenzyme A; Cytidine monophosphate; Cytidine triphosphate; Dihydroxyacetone phosphate; Glycerol 3-phosphate; Hydrogen Ion; Isotridecanoyl-CoA; LPA(i-13:0/0:0); NAD; NADH; PA(i-13:0/18:2(9Z,11Z)); PG(i-13:0/18:2(9Z,11Z)); PGP(i-13:0/18:2(9Z,11Z)); Phosphate; Pyrophosphate; Water

References:
PMID 16678169, PMID 21173190, PMID 22409430, PMID 18238778, PMID 16460752, PMID 24549054, PMID 7772607, PMID 14702039, PMID 17974005